Drug metabolism - other enzymes in [Clostridium] sp. CAG:967 (metagenomic species pangenome msp_0824)
Subsystem of Gut microbiome atlas model msp_0824, a genome-scale metabolic model of [Clostridium] sp. CAG:967 (metagenomic species pangenome msp_0824). It holds 10 reactions.
The model file names no subsystems; reactions are grouped by the subsystem or pathway that their identifiers have in BiGG, VMH, KEGG or MetaCyc, so a group may be only a fragment of its pathway.

- NH3 + Doxifluridine → H2O + H+ + 5'-Deoxy-5-fluorocytidine in the cytosol. 5'-deoxy-5-fluorocytidine aminohydrolase (EC 3.5.4.5), no gene assigned.
- H2O + 2 H+ + 2-Fluoro-3-ureidopropionic acid → CO2 + NH3 + alpha-Fluoro-beta-alanine in the cytosol. alpha-fluoro-beta-ureidopropionic acid amidohydrolase (EC 3.5.1.6), no gene assigned.
- Ribose 1-phosphate + 5-FU ⇌ Phosphate + H+ + 5-Fluorouridine in the cytosol. 5-fluorouridine:phosphate alpha-D-ribosyltransferase (EC 2.4.2.3), no gene assigned.
- ATP + 5-Fluorouridine ⇌ ADP + 5-Fluorouridine monophosphate in the cytosol. ATP:5-fluorouridine 5'-phosphotransferase (EC 2.7.1.48), no gene assigned.
- ATP + Floxuridine → ADP + 5-Fluorodeoxyuridine monophosphate in the cytosol. ATP:5-fluorodeoxyuridine 5'-phosphotransferase (EC 2.7.1.21), no gene assigned.
- PRPP + Mercaptopurine ⇌ PPi + 6-Thioinosine 5'-monophosphate in the cytosol. 6-thioinosine 5'-monophosphate:diphosphate (EC 2.4.2.8), no gene assigned.
- H2O + NAD + 6-Thioinosine 5'-monophosphate ⇌ NADH + H+ + 6-Thioxanthine 5'-monophosphate in the cytosol. 6-thioinosine 5'-monophosphate:NAD+ oxidoreductase (EC 1.1.1.205), no gene assigned.
- PRPP + 6-Methylmercaptopurine → PPi + 6-Methylthioinosine-5'-monophosphate in the cytosol. 6-methylthiopurine 5'-monophosphate ribonucleotide:diphosphate (EC 2.4.2.8), no gene assigned.
- PRPP + Thioguanine ⇌ PPi + 6-Thioguanosine monophosphate in the cytosol. 6-thioguanosine monophosphate:diphosphate (EC 2.4.2.8), no gene assigned.
- PPi + AMP + L-Glutamate + H+ + 6-Thioguanosine monophosphate → H2O + ATP + L-Glutamine + 6-Thioxanthine 5'-monophosphate in the cytosol. 6-thioxanthine 5'-monophosphate:L-glutamine amido-ligase (EC 6.3.5.2), no gene assigned.